AGORA 1.03 Actinomyces turicensis ACS-279-V-Col4: Propanoate metabolism
Organism: Actinomyces turicensis ACS-279-V-Col4
8 reactions and 12 genes.

- 2-Hydroxybutyrate + NAD+ <=> 2-Oxobutanoate + H+ + NADH in the cytosol. 2-Hydroxybutyrate:NAD+ Oxidoreductase (EC 1.1.1.27), encoded by g.28017.CDS.1583.
- 2-Oxobutanoate + CoA => Formate + Propanoyl-CoA in the cytosol. 2-Oxobutanoate formate lyase (EC 2.3.1, 2.3.1.54), encoded by g.28017.CDS.1421 or g.28017.CDS.1722.
- phosphate + Propanoyl-CoA => CoA + Propanoyl phosphate in the cytosol. Phosphate acetyltransferase (EC 2.3.1.222, 2.3.1.8), encoded by g.28017.CDS.1582.
- ADP + Propanoyl phosphate <=> ATP + propionate in the cytosol. Propionate kinase (EC 2.7.2.15), encoded by g.28017.CDS.1684.
- (S)-methylmalonyl-CoA(5-) + pyruvate <=> Oxaloacetate + Propanoyl-CoA in the cytosol. S 2 Methyl 3 oxopropanoyl CoA pyruvate carboxyltransferase, encoded by g.28017.CDS.940.
- Malonyl-CoA + pyruvate <=> Acetyl-CoA + Oxaloacetate in the cytosol. Malonyl CoA pyruvate carboxytransferase, encoded by g.28017.CDS.940.
- acetoacetate + ATP + CoA => Acetoacetyl-CoA + AMP + Diphosphate in the cytosol. Acetoacetyl Coenzyme A:Acetate Coa-Transferase (EC 6.2.1.16), encoded by unknown gene and (g.28017.CDS.1590 or g.28017.CDS.1100 or g.28017.CDS.740 or g.28017.CDS.741 or g.28017.CDS.629).
- CoA + 3-oxopropanoate + NADP+ <=> H+ + Malonyl-CoA + NADPH in the cytosol. 3-Oxopropanoate:NADP+ oxidoreductase (decarboxylating, CoA-acetylating), encoded by g.28017.CDS.245.

Genes: g.28017.CDS.1583, g.28017.CDS.1590, g.28017.CDS.1100, g.28017.CDS.740, g.28017.CDS.741, g.28017.CDS.629, g.28017.CDS.940, g.28017.CDS.245, g.28017.CDS.1421, g.28017.CDS.1722, g.28017.CDS.1684, g.28017.CDS.1582